One subsystem of mbry_add_from_modelseed_4 (xinlia/BuildGEM), a genome-scale metabolic model of Methylocystis bryophila: 20 reactions.
The model file names no subsystems; reactions are grouped by the subsystem or pathway that their identifiers have in BiGG, VMH, KEGG or MetaCyc, so a group may be only a fragment of its pathway.

1. L-Isoleucine:tRNA(Ile) ligase (AMP-forming), EC 6.1.1.5
   tRNA(Ile) + ATP + L-Isoleucine → L-Isoleucyl-tRNA(Ile) + PPi + AMP + H+  (cytosol)

2. L-Histidine:tRNA(His) ligase (AMP-forming), EC 6.1.1.21
   tRNA(His) + ATP + L-Histidine → L-Histidyl-tRNA(His) + PPi + AMP + H+  (cytosol)

3. L-Phenylalanine:tRNA(Ala) ligase (AMP-forming), EC 6.1.1.20
   tRNA(Phe) + ATP + L-Phenylalanine → L-Phenylalanyl-tRNA(Phe) + PPi + AMP + H+  (cytosol)

4. L-Arginine:tRNA(Arg) ligase (AMP-forming), EC 6.1.1.19
   tRNA(Arg) + ATP + L-Arginine → L-Arginyl-tRNA + PPi + AMP + H+  (cytosol)

5. L-Cysteine:tRNA(Cys) ligase (AMP-forming), EC 6.1.1.16
   tRNA(Cys) + ATP + L-Cysteine → L-Cysteinyl-tRNA(Cys) + PPi + AMP + H+  (cytosol)

6. Glycine:tRNA(Gly) ligase (AMP-forming), EC 6.1.1.14
   tRNA(Gly) + ATP + Glycine → Glycyl-tRNA(Gly) + PPi + AMP + H+  (cytosol)

7. L-Aspartate:tRNA(Asp) ligase (AMP-forming), EC 6.1.1.12, 6.1.1.23
   tRNA(Asp) + ATP + L-Aspartate → L-Aspartyl-tRNA(Asp) + PPi + AMP + H+  (cytosol)

8. L-Serine:tRNA(Ser) ligase (AMP-forming), EC 6.1.1.11
   tRNA(Ser) + ATP + L-Serine → L-Seryl-tRNA(Ser) + PPi + AMP + 2 H+  (cytosol)

9. L-Methionine:tRNAMet ligase (AMP-forming), EC 6.1.1.10
   ATP + L-Methionine + tRNA(Met) → PPi + AMP + H+ + L-Methionyl-tRNA  (cytosol)

10. L-Valine:tRNAVal ligase (AMP-forming), EC 6.1.1.9
   tRNA(Val) + ATP + L-Valine → L-Valyl-tRNA(Val) + PPi + AMP + H+  (cytosol)

11. L-Alanine:tRNA(Ala) ligase (AMP-forming), EC 6.1.1.7
   ATP + L-Alanine + tRNA(Ala) → PPi + AMP + H+ + L-Alanyl-tRNA  (cytosol)

12. L-Lysine:tRNALys ligase (AMP-forming), EC 6.1.1.6
   tRNA(Lys) + ATP + L-Lysine → L-Lysyl-tRNA + PPi + AMP  (cytosol)

13. L-Leucine:tRNA(Leu) ligase (AMP-forming), EC 6.1.1.4
   tRNA(Leu) + ATP + L-Leucine → L-Leucyl-tRNA + PPi + AMP + H+  (cytosol)

14. L-Threonine:tRNA(Thr) ligase (AMP-forming), EC 6.1.1.3
   tRNA(Thr) + ATP + L-Threonine → L-Threonyl-tRNA(Thr) + PPi + AMP + 2 H+  (cytosol)

15. L-Tryptophan -tRNA(Trp) ligase (AMP-forming), EC 6.1.1.2
   tRNA(Trp) + ATP + L-Tryptophan → L-Tryptophanyl-tRNA(Trp) + PPi + AMP + H+  (cytosol)

16. L-Tyrosine:tRNA(Tyr) ligase (AMP-forming), EC 6.1.1.1
   tRNA(Tyr) + ATP + L-Tyrosine → L-Tyrosyl-tRNA(Tyr) + PPi + AMP + H+  (cytosol)

17. L-Proline:tRNA(Pro) ligase (AMP-forming), EC 6.1.1.15
   tRNA(Pro) + ATP + L-Proline → L-Prolyl-tRNA(Pro) + PPi + AMP + 2 H+  (cytosol)

18. L-serine:tRNASec ligase (AMP-forming), EC 6.1.1.11
   tRNA(Sec) + ATP + L-Serine → L-Seryl-tRNA(Sec) + PPi + AMP  (cytosol)

19. Glu-tRNA(Gln):L-glutamine amido-ligase(ADP-forming), EC 6.3.5.7
   Glu-tRNA(Gln) + H2O + ATP + L-Glutamine → Gln-tRNA(Gln) + ADP + Phosphate + L-Glutamate + H+  (cytosol)

20. Asp-tRNA(Asn):L-glutamine amido-ligase (ADP-forming), EC 6.3.5.6
   Asn-tRNA(Asn) + ADP + Phosphate + L-Glutamate + 2 H+ → Asp-tRNA(Asn) + H2O + ATP + L-Glutamine  (cytosol)

Subsystem: Aminoacyl-tRNA biosynthesis